# Riboflavin metabolism - Colwellia sp. PAMC 20917
KEGG pathway coz00740
Organism: Colwellia sp. PAMC 20917 (Prokaryotes > Bacteria > other Gammaproteobacteria > Colwellia)
Projected from a reference pathway through KEGG orthologs, so not all of it need apply to this organism.
Class: Metabolism > Metabolism of cofactors and vitamins

[Riboflavin biosynthesis, plants and bacteria, GTP => riboflavin/FMN/FAD (module M00125, complete in this genome)]
1. GTP => 2,5-Diamino-6-(5-phospho-D-ribosylamino)pyrimidin-4(3H)-one. GTP + 4 H2O <=> Formate + 2,5-Diamino-6-(5-phospho-D-ribosylamino)pyrimidin-4(3H)-one + 2 Orthophosphate (R00425, EC 3.5.4.25). Catalysed by GTP cyclohydrolase II: A3Q34_01605; 3,4-dihydroxy 2-butanone 4-phosphate synthase / GTP cyclohydrolase II: A3Q34_13710.
2. 2,5-Diamino-6-(5-phospho-D-ribosylamino)pyrimidin-4(3H)-one => 5-Amino-6-(5'-phosphoribosylamino)uracil. 2,5-Diamino-6-(5-phospho-D-ribosylamino)pyrimidin-4(3H)-one + H2O <=> 5-Amino-6-(5'-phosphoribosylamino)uracil + Ammonia (R03459, EC 3.5.4.26). Catalysed by diaminohydroxyphosphoribosylaminopyrimidine deaminase / 5-amino-6-(5-phosphoribosylamino)uracil reductase: ribD (A3Q34_13700).
3. 5-Amino-6-(5'-phosphoribosylamino)uracil => 5-Amino-6-(5'-phospho-D-ribitylamino)uracil. 5-Amino-6-(5'-phospho-D-ribitylamino)uracil + NADP+ <=> 5-Amino-6-(5'-phosphoribosylamino)uracil + NADPH + H+ (R03458, EC 1.1.1.193). Catalysed by diaminohydroxyphosphoribosylaminopyrimidine deaminase / 5-amino-6-(5-phosphoribosylamino)uracil reductase: ribD.
4. 5-Amino-6-(5'-phospho-D-ribitylamino)uracil => 5-Amino-6-(1-D-ribitylamino)uracil. 5-Amino-6-(5'-phospho-D-ribitylamino)uracil + H2O <=> 5-Amino-6-(1-D-ribitylamino)uracil + Orthophosphate (R07280, EC 3.1.3.104). Catalysed by FMN hydrolase / 5-amino-6-(5-phospho-D-ribitylamino)uracil phosphatase: A3Q34_10750.
5. New starting compound: D-Ribulose 5-phosphate => L-3,4-Dihydroxybutan-2-one 4-phosphate. D-Ribulose 5-phosphate <=> L-3,4-Dihydroxybutan-2-one 4-phosphate + Formate (R07281, EC 4.1.99.12). Catalysed by 3,4-dihydroxy 2-butanone 4-phosphate synthase / GTP cyclohydrolase II: A3Q34_13710.
6. 5-Amino-6-(1-D-ribitylamino)uracil + L-3,4-Dihydroxybutan-2-one 4-phosphate => 6,7-Dimethyl-8-(D-ribityl)lumazine. 5-Amino-6-(1-D-ribitylamino)uracil + L-3,4-Dihydroxybutan-2-one 4-phosphate <=> 6,7-Dimethyl-8-(D-ribityl)lumazine + 2 H2O + Orthophosphate (R04457, EC 2.5.1.78). Catalysed by 6,7-dimethyl-8-ribityllumazine synthase: ribH (A3Q34_06400).
7. 6,7-Dimethyl-8-(D-ribityl)lumazine => Riboflavin. 2 6,7-Dimethyl-8-(D-ribityl)lumazine <=> Riboflavin + 5-Amino-6-(1-D-ribitylamino)uracil (R00066, EC 2.5.1.9). Catalysed by riboflavin synthase: A3Q34_13705, A3Q34_18980.
8. Riboflavin => FMN. ATP + Riboflavin <=> ADP + FMN (R00549, EC 2.7.1.26). Catalysed by riboflavin kinase / FMN adenylyltransferase: A3Q34_05725.
9. FMN => FAD. ATP + FMN <=> Diphosphate + FAD (R00161, EC 2.7.7.2). Catalysed by riboflavin kinase / FMN adenylyltransferase: A3Q34_05725.

[Further reactions]
FMN => Riboflavin. FMN + H2O <=> Riboflavin + Orthophosphate (R00548, EC 3.1.3.102). Catalysed by FMN hydrolase / 5-amino-6-(5-phospho-D-ribitylamino)uracil phosphatase: A3Q34_10750.
Riboflavin => Reduced riboflavin. Reduced riboflavin + NADP+ <=> Riboflavin + NADPH + H+ (R05707, EC 1.5.1.41). Catalysed by NAD(P)H-flavin reductase: fre (A3Q34_10685).
FMN => Reduced FMN. Reduced FMN + NAD+ <=> FMN + NADH + H+ (R05705, EC 1.5.1.41). Catalysed by NAD(P)H-flavin reductase: fre.
Dimethylallyl phosphate + Reduced FMN => Prenylated FMNH2. Dimethylallyl phosphate + Reduced FMN <=> Prenylated FMNH2 + Orthophosphate (R11225, EC 2.5.1.129). Catalysed by flavin prenyltransferase: A3Q34_12795.
Riboflavin => Reduced riboflavin. Reduced riboflavin + NAD+ <=> Riboflavin + NADH + H+ (R09750, EC 1.5.1.41). Catalysed by NAD(P)H-flavin reductase: fre.
Dimethylallyl diphosphate => Dimethylallyl phosphate. Dimethylallyl diphosphate + H2O <=> Dimethylallyl phosphate + Orthophosphate (R12896, EC 3.6.1.-). Catalysed by ADP-ribose diphosphatase: A3Q34_14435; phosphatase NudJ: A3Q34_01295.

[Modules complete in this genome]
Riboflavin biosynthesis, plants and bacteria, GTP => riboflavin/FMN/FAD (M00125)
